. (ModelSEED/MicrobiomeNotebooks), a genome-scale metabolic model of Alistipes ihumii AP11: subsystems with one or two reactions
The model file names no subsystems; reactions are grouped by the subsystem or pathway that their identifiers have in BiGG, VMH, KEGG or MetaCyc, so a group may be only a fragment of its pathway.

- NAD + (R)-1,2-Propanediol ⇌ NADH + H+ + D-Lactaldehyde in the cytosol. (R)-Propane-1,2-diol:NAD+ oxidoreductase (EC 1.1.1.77), encoded by BCGFLB_02830.
Subsystem: methylglyoxal degradation VI

- D-Arabinose5-phosphate ⇌ D-Ribulose5-phosphate in the cytosol. D-arabinose-5-phosphate aldose-ketose-isomerase (EC 5.3.1.13), encoded by BCGFLB_02880.
Subsystem: superpathway of (Kdo)2-lipid A biosynthesis

- ATP + Acetate ⇌ ADP + Acetylphosphate in the cytosol. ATP:acetate phosphotransferase (EC 2.7.2.1, 2.7.2.15), encoded by BCGFLB_01580.
- Phosphate + Acetyl-CoA ⇌ CoA + Acetylphosphate in the cytosol. acetyl-CoA:phosphate acetyltransferase (EC 2.3.1.8), encoded by BCGFLB_01585.
Subsystem: Taurine and hypotaurine metabolism

- H2O + Inositol 1-phosphate → Phosphate + L-Inositol in the cytosol. 1D-myo-Inositol 1-phosphate phosphohydrolase (EC 3.1.3.25), encoded by BCGFLB_03145.
- H2O + Inositol 4-phosphate → Phosphate + L-Inositol in the cytosol. 1D-myo-Inositol 4-phosphate phosphohydrolase (EC 3.1.3.25), encoded by BCGFLB_03145.
Subsystem: Inositol phosphate metabolism

- Pyruvate + L-Aspartate4-semialdehyde → 2 H2O + H+ + Dihydrodipicolinate in the cytosol. L-Aspartate-4-semialdehyde hydro-lyase (adding pyruvate and cyclizing) (EC 4.2.1.52), encoded by BCGFLB_01290.
Subsystem: L-lysine biosynthesis I

- Glycerol [cytosol] ⇌ Glycerol [extracellular]. glycerol transport in/out via diffusion reversible, encoded by BCGFLB_01160.
Subsystem: glycerol degradation I

- Sedoheptulose 1,7-bisphosphate ⇌ Glycerone-phosphate + D-Erythrose4-phosphate in the cytosol. Sedoheptulose 1,7-bisphosphate D-glyceraldehyde-3-phosphate-lyase (EC 4.1.2.-, 4.1.2.13), encoded by BCGFLB_05210 or BCGFLB_11215.
- D-fructose-6-phosphate + Glyceraldehyde3-phosphate ⇌ D-Xylulose5-phosphate + D-Erythrose4-phosphate in the cytosol. D-Fructose 6-phosphate:D-glyceraldehyde-3-phosphate glycolaldehyde transferase (EC 2.2.1.1), encoded by BCGFLB_05405.
Subsystem: Carbon fixation in photosynthetic organisms

- ATP + Lipoate → PPi + Lipoyl-AMP in the cytosol. ATP:lipoate adenylyltransferase (EC 2.7.7.63), encoded by BCGFLB_02925.
- ATP + (R)-Lipoic acid → PPi + Lipoyl-AMP in the cytosol. ATP:lipoate adenylyltransferase (EC 2.7.7.63), encoded by BCGFLB_02925.
Subsystem: Lipoic acid metabolism

- O2 + H2O2 → 2 H+ + 2 O2- in the cytosol. Superoxide:superoxide oxidoreductase (EC 1.15.1.1), encoded by BCGFLB_04090.
Subsystem: superoxide radicals degradation

- Isopentenyldiphosphate + Farnesyldiphosphate → PPi + H+ + trans,trans,cis-Geranylgeranyl diphosphate in the cytosol. Farnesyl diphosphate:Isopentenyl diphosphate farnesyl cistransferase (EC 2.5.1.-), encoded by BCGFLB_01645.
Subsystem: rubber biosynthesis

- H2O + 3-phosphoadenylylsulfate → Phosphate + APS in the cytosol. 3'-Phospho-5'-adenylyl sulfate 3'-phosphohydrolase (EC 3.1.3.7), encoded by BCGFLB_10350.
- 3-phosphoadenylylsulfate + trdrd → Adenosine 3-5-bisphosphate + H+ + Sulfite + trdox in the cytosol. adenosine 3',5'-bisphosphate,sulfite:oxidized-thioredoxin oxidoreductase (3'-phosphoadenosine-5'-phosphosulfate -forming) (EC 1.8.4.8), encoded by BCGFLB_04670 or BCGFLB_04715.
Subsystem: Sulfur metabolism

- H2O + Cys-Gly ⇌ Glycine + L-Cysteine in the cytosol. L-cysteinylglycine dipeptidase (EC 3.4.11.1, 3.4.11.2, 3.4.11.23), encoded by BCGFLB_02415 or BCGFLB_02650 or BCGFLB_05175 or BCGFLB_06660.
Subsystem: Glutathione metabolism

- NAD + 6-Phospho-D-gluconate → NADH + CO2 + D-Ribulose5-phosphate in the cytosol. rxn11040 (EC 1.1.1.343, 1.1.1.44), encoded by BCGFLB_01420.
Subsystem: heterolactic fermentation

- H+ + Fumarate + Acetoacetate ⇌ H2O + Fumarylacetoacetate in the cytosol. 4-fumarylacetoacetate fumarylhydrolase (EC 3.7.1.2), encoded by BCGFLB_00445.
- H+ + L-Tyrosine → Tyramine + CO2 in the cytosol. L-tyrosine carboxy-lyase (tyramine-forming) (EC 4.1.1.25, 4.1.1.28), no gene assigned.
Subsystem: Tyrosine metabolism

- L-Alanine ⇌ D-Alanine in the cytosol. alanine racemase (EC 5.1.1.1), encoded by BCGFLB_03415.
- ATP + 2 D-Alanine → ADP + Phosphate + H+ + Ala-Ala in the cytosol. D-AlanineD-Alanine ligase (ADP-forming) (EC 6.3.2.4), encoded by BCGFLB_02375.
Subsystem: D-Alanine metabolism

- NADH + H+ + Ubiquinone-8 → NAD + Ubiquinol-8 in the cytosol. dihydronicotinamide adenine dinucleotide-coenzyme Q reductase (EC 1.6.5.2, 1.6.5.3, 1.6.5.9), encoded by BCGFLB_01665.
- Succinate + Ubiquinone-8 → Fumarate + Ubiquinol-8 in the cytosol. fumarate reductase complex (i.e. FRD, involved in anaerobic respiration, repressed in aerobic respiration) (EC 1.3.5.1, 1.3.99.1), encoded by BCGFLB_08485 and BCGFLB_08490 and BCGFLB_08490 and BCGFLB_08485 and BCGFLB_08480.
Subsystem: aerobic respiration I (cytochrome c)

- NAD + CoA + ACTN ⇌ NADH + Acetyl-CoA + H+ + Acetaldehyde in the cytosol. acetyl-CoA:acetoin O-acetyltransferase (EC 2.3.1.190), encoded by BCGFLB_02900 and BCGFLB_02900.
Subsystem: acetoin degradation

- Isopentenyldiphosphate + Geranylgeranyl diphosphate → PPi + H+ + pendp in the cytosol. geranylgeranyl-diphosphate:isopentenyl-diphosphate transtransferase (EC 2.5.1.81), encoded by BCGFLB_08520.
Subsystem: ophiobolin F biosynthesis

- UDP-N-acetylglucosamine + Undecaprenylphosphate ⇌ UMP + Undecaprenyl diphospho N-acetyl-glucosamine in the cytosol. UDP-N-acetyl-D-glucosamine:undecaprenyl-phosphate N-acetyl-D-glucosamine phosphotransferase (EC 2.7.8.33), encoded by BCGFLB_08965.
Subsystem: enterobacterial common antigen biosynthesis

- ATP + Glycerol → ADP + H+ + Glycerol-3-phosphate in the cytosol. ATP:glycerol 3-phosphotransferase (EC 2.7.1.30), encoded by BCGFLB_01155.
- H2O + NAD + D-Glyceraldehyde → NADH + 2 H+ + Glycerate in the cytosol. D-Glyceraldehyde:NAD+ oxidoreductase (EC 1.2.1.3), encoded by BCGFLB_06760.
Subsystem: Glycerolipid metabolism

- H+ + 4-Carboxymuconolactone → CO2 + 3-oxoadipate-enol-lactone in the cytosol. 4-Carboxymuconolactone carboxy-lyase (EC 4.1.1.44), encoded by BCGFLB_00555.
Subsystem: Benzoate degradation

- ATP + CoA + ocdca → PPi + AMP + H+ + strcoa in the cytosol. acyl-coenzyme A ligase (EC 6.2.1.3), encoded by BCGFLB_01095 or BCGFLB_10075.
- ATP + CoA + Myristic acid → PPi + AMP + H+ + Myristoyl-CoA in the cytosol. acyl-coenzyme A ligase (EC 6.2.1.3), encoded by BCGFLB_01095 or BCGFLB_10075.
Subsystem: long-chain fatty acid activation

- FAD + Succinate + H+ → Fumarate + FADH2 in the cytosol. Succinate:(acceptor) oxidoreductase (EC 1.3.99.1), encoded by BCGFLB_08485 and BCGFLB_08490.
Subsystem: Carbon fixation pathways in prokaryotes

- UDP-glucose + D-glucose-6-phosphate ⇌ UDP + Trehalose 6-phosphate in the cytosol. UDPglucose:D-glucose-6-phosphate 1-alpha-D-glucosyltransferase (EC 2.4.1.15), encoded by BCGFLB_09525.
Subsystem: trehalose biosynthesis I

- H2O + 4-Nitrophenyl phosphate → Phosphate + PNP in the cytosol. 4-Nitrophenyl phosphate phosphohydrolase (EC 3.1.3.1, 3.1.3.2, 3.1.3.41), encoded by BCGFLB_00830 or BCGFLB_11150.
Subsystem: Aminobenzoate degradation

- S-Dihydroorotate + Ubiquinone-8 → Orotate + Ubiquinol-8 in the cytosol. (S)-dihydroorotate:quinone oxidoreductase (EC 1.3.3.1, 1.3.5.2), encoded by BCGFLB_10445.
Subsystem: superpathway of histidine, purine, and pyrimidine biosynthesis

- ATP + Decanoate + ACP → PPi + AMP + H+ + Decanoyl-ACP in the cytosol. acyl-[acyl-carrier-protein] synthetase  (n-C10:0) (EC 6.2.1.20), encoded by BCGFLB_07810.
Subsystem: 9-decynoate biosynthesis

- L-alanine-D-glutamate ⇌ L-alanine-L-glutamate in the cytosol. L-alanyl-gamma-glutamate epimerase (EC 5.1.1.-, 5.1.1.20), encoded by BCGFLB_11035.
Subsystem: muropeptide degradation

- ATP + Sedoheptulose7-phosphate → ADP + H+ + Sedoheptulose 1,7-bisphosphate in the cytosol. ATP:Sedoheptulose 7-phosphate 1-phosphotransferase (EC 2.7.1.11), encoded by BCGFLB_01270 or BCGFLB_06445.
Subsystem: sedoheptulose bisphosphate bypass

- ATP + Formate + GAR → ADP + Phosphate + H+ + N-Formyl-GAR in the cytosol. glycinamide ribonucleotide transformylase (EC 2.1.2.-), encoded by BCGFLB_01380.
Subsystem: superpathway of purine nucleotides de novo biosynthesis II

- NADP + D-glucose-6-phosphate → NADPH + H+ + 6-phospho-D-glucono-1-5-lactone in the cytosol. D-glucose-6-phosphate:NADP+ 1-oxidoreductase (EC 1.1.1.363, 1.1.1.49), encoded by BCGFLB_01415.
Subsystem: pentose phosphate pathway (oxidative branch) I

- 2-Oxoglutarate + L-Phenylalanine ⇌ L-Glutamate + Phenylpyruvate in the cytosol. L-Phenylalanine:2-oxoglutarate aminotransferase (EC 2.6.1.1, 2.6.1.5, 2.6.1.57), encoded by BCGFLB_00025 or BCGFLB_06440 or BCGFLB_00025 or BCGFLB_09940.
Subsystem: Phenylalanine metabolism

- Glyceraldehyde3-phosphate → Phosphate + enolaldehyde in the cytosol. RXN-8075, encoded by BCGFLB_03640.
Subsystem: lactate biosynthesis (archaea)

- 1-deoxy-D-xylulose5-phosphate + Iminoglycine + C-terminal Gly-NH-CH(2)-C(O)SH residue → 2 H2O + H+ + (2R,5Z)-4-methyl-5-[2-(phosphonatooxy)ethylidene]-2,5-dihydro-1,3-thiazole-2-carboxylate + C-terminal Gly-Gly residue in the cytosol. thiazole synthase (EC 2.8.1.10), encoded by BCGFLB_04875.
- ATP + C-terminal Gly-Gly residue → PPi + Adenylated-ThiS-Proteins in the cytosol. ATP:[ThiS] adenylyltransferase (EC 2.7.7.73, 2.7.7.M15), encoded by BCGFLB_10090.
Subsystem: thiazole biosynthesis II (aerobic bacteria)

- NADH + CO2 + Acetyl-CoA → NAD + CoA + Pyruvate in the cytosol. pyruvate:NAD+ 2-oxidoreductase (CoA-acetylating) (EC 1.2.1.-, 1.2.1.M10, 1.2.4.1), encoded by BCGFLB_10220 and BCGFLB_02895.
Subsystem: pyruvate fermentation to acetate and lactate I

- H2O + H+ + 5-Methylthioadenosine ⇌ NH3 + 5'-Deoxy-5'-methylthioinosine in the cytosol. S-methyl-5'-thioadenosine amidohydrolase (EC 3.5.4.31), encoded by BCGFLB_09885 or BCGFLB_09885.
Subsystem: S-methyl-5'-thioadenosine degradation III

- NADP + (2R)-2,3-dihydroxy-3-methylbutanoate ⇌ NADPH + H+ + (2S)-2-hydroxy-2-methyl-3-oxobutanoate in the cytosol. (R)-2,3-Dihydroxy-3-methylbutanoate:NADP+ oxidoreductase (isomerizing) (EC 1.1.1.86), encoded by BCGFLB_04130 or BCGFLB_04130.
Subsystem: superpathway of branched chain amino acid biosynthesis

- CoM-S-S-CoB + 2 Reduced-Factor-F420 + 2 Oxidizedferredoxin → 4 H+ + CoM + HTP + 2 Oxidized-Factor-F420 + 2 Reducedferredoxin in the cytosol. [c0] (EC 1.8.98.4), encoded by BCGFLB_08110 and BCGFLB_08115 and BCGFLB_08120.
Subsystem: coenzyme B/coenzyme M regeneration III (coenzyme F420-dependent)

- alpha-L-Rhamnose ⇌ beta-L-Rhamnose in the cytosol. RXN0-5306 (EC 5.1.3.-, 5.1.3.32), encoded by BCGFLB_00170.
Subsystem: superpathway of fucose and rhamnose degradation

- 2 H+ + 4-Amino-2-methyl-5-diphosphomethylpyrimidine + (2R,5Z)-4-methyl-5-[2-(phosphonatooxy)ethylidene]-2,5-dihydro-1,3-thiazole-2-carboxylate → CO2 + PPi + Thiamine phosphate in the cytosol. thiamin phosphate synthase (EC 2.5.1.3), encoded by BCGFLB_04880.
Subsystem: thiamine diphosphate biosynthesis I (E. coli)

- FMNH2 + DMAP ⇌ Phosphate + 3,3,4,5-tetramethyl-7-[(2S,3S,4R)-2,3,4-trihydroxy-5-(phosphonatooxy)pentyl]-2,3-dihydro-1H,7H-naphtho[1,8-fg]pteridine-9,11(8H,10H)-dione in the cytosol. [c0] (EC 2.5.1.129), encoded by BCGFLB_07115.
Subsystem: prenylated FMNH2 biosynthesis

- L-Lysine + 8-Amino-7-oxononanoate ⇌ 7-8-Diaminononanoate + Allysine in the cytosol. L-lysine:8-amino-7-oxononanoate aminotransferase (EC 2.6.1.105), encoded by BCGFLB_05875.
Subsystem: biotin biosynthesis II

- NADPH + S-Adenosyl-L-methionine + L-Tyrosine → NADP + L-Methionine + p-Cresol + 5'-Deoxyadenosine + Iminoglycine in the cytosol. [c0] (EC 4.1.99.19), encoded by BCGFLB_04870.
Subsystem: thiazole biosynthesis I (facultative anaerobic bacteria)

- H2O + 1-Hydroxy-2-methyl-2-butenyl 4-diphosphate + Oxidized-flavodoxins ⇌ 2 H+ + 2-C-methyl-D-erythritol2-4-cyclodiphosphate + Reduced-flavodoxins in the cytosol. [c0] (EC 1.17.7.3), encoded by BCGFLB_05940.
Subsystem: methylerythritol phosphate pathway I

- UDP-2-acetamido-2,6-dideoxy-beta-L-talose ⇌ UDP-2-acetamido-2,6-dideoxy-L-galactose(2-) in the cytosol. UDP-2-acetamido-2,6-dideoxy-beta-L-talose 2-epimerase (EC 5.1.3.28), encoded by BCGFLB_07915.
Subsystem: UDP-N-acetyl-beta-L-fucosamine biosynthesis

- 1,4-Dihydroxy-6-naphthoate + UNKNOWN → Cyclic de-hypoxanthine futalosine in the cytosol. RXN-10622, encoded by BCGFLB_00745.
Subsystem: superpathway of menaquinol-8 biosynthesis II

- Octanoyl-ACP + Gcv-H ⇌ H+ + ACP + N(6)-octanoyl-L-lysine residue in the cytosol. octanoyl:GcvH transferase (EC 2.3.1.181), encoded by BCGFLB_08260.
Subsystem: lipoate biosynthesis and incorporation III (Bacillus)

- H2O + NAD + Glyceraldehyde3-phosphate → NADH + 2 H+ + 3-Phosphoglycerate in the cytosol. RXN-3443 (EC 1.2.1.3), encoded by BCGFLB_06760.
Subsystem: Entner-Doudoroff pathway III (semi-phosphorylative)

- Sulfite + phosphoserine → Phosphate + L-Cysteate in the cytosol. sulfite:O-phospho-L-serine sulfotransferase (phosphate-hydrolysing, L-cysteate-forming) (EC 2.5.1.76), encoded by BCGFLB_03495.
Subsystem: coenzyme M biosynthesis II

- NADP + Red-Thioredoxin ⇌ NADPH + H+ + Ox-Thioredoxin in the cytosol. NADPH-thioredoxin reductase (EC 1.8.1.9), encoded by BCGFLB_08050.
Subsystem: thioredoxin pathway

- Glucose-1-phosphate + Amylotriose → Phosphate + Maltotetraose in the cytosol. maltodextrin phosphorylase (EC 2.4.1.1), encoded by BCGFLB_09050.
Subsystem: glycogen degradation I

- L-Cysteine + Sulfur-Carrier-Proteins-ThiI → L-Alanine + C15812 in the cytosol. cysteine:[ThiI sulfur-carrier protein]-L-cysteine sulfurtransferase desulfurase, encoded by BCGFLB_05295 and BCGFLB_05295.
Subsystem: thiazole component of thiamine diphosphate biosynthesis I

- 4-(beta-D-ribofuranosyl)-N-succinylaminobenzene 5'-phosphate ⇌ Fumarate + (1S)-1-(4-aminophenyl)-1,4-anhydro-5-O-phosphonato-D-ribitol in the cytosol. [c0] (EC 4.3.2.-), encoded by BCGFLB_09595.
Subsystem: tetrahydromethanopterin biosynthesis

- H2O + 3-Methyl-2-oxobutanoate + 5,10-Methylenetetrahydromethanopterin ⇌ 2-Dehydropantoate + H4MPT in the cytosol. [c0] (EC 2.1.2.11), encoded by BCGFLB_00620.
Subsystem: phosphopantothenate biosynthesis III (archaebacteria)

- 2-Oxo-6-aminocaproate → H2O + H+ + delta1-Piperideine-2-carboxylate in the cytosol. 6-Amino-2-oxohexanoate cyclation, no gene assigned.
- 2-Aminoadipate 6-semialdehyde + H2O + NADP → NADPH + 2 H+ + L-2-Aminoadipate in the cytosol. L-2-Aminoadipate-6-semialdehyde:NADP+ 6-oxidoreductase (EC 1.2.1.31), no gene assigned.
Subsystem: Lysine degradation

- 2-Amino-3-carboxymuconate semialdehyde → H2O + Quinolinate in the cytosol. rxn02989, no gene assigned.
Subsystem: Tryptophan metabolism

- H+ + L-2-Amino-acetoacetate → CO2 + Aminoacetone in the cytosol. L-2-amino-3-oxobutanoate decarboxylation (spontaneous), no gene assigned.
Subsystem: aminopropanol phosphate biosynthesis II

- H2O2 + 2-Oxo-6-aminocaproate → H2O + CO2 + 5-Aminopentanoate in the cytosol. RXN-8243, no gene assigned.
Subsystem: L-lysine degradation VII

- Sulfoacetaldehyde + L-Cysteine → 2-(sulfomethyl)thiazolidine-4-carboxylic acid + H2O in the cytosol. sulfomethyl thiazolidine synthase, no gene assigned.
- sulfoethylcysteine + H2O → NH3 + Pyruvate + CoM in the cytosol. coenzyme M synthase, no gene assigned.
Subsystem: coenzyme M biosynthesis I

- 2-Oxoglutarate + L-Lysine → L-Glutamate + 2-Aminoadipate 6-semialdehyde in the cytosol. L-Lysine:2-oxoglutarate 6-aminotransferase (EC 2.6.1.36), no gene assigned.
Subsystem: L-lysine degradation VI

- Inositol 3-phosphate + 5'-O-[({[(2S)-2,3-bis{[(3R,7R,11R)-3,7,11,15-tetramethylhexadecyl]oxy}propoxy]phosphinato}oxy)phosphinato]cytidine → CMP + H+ + (2S)-2,3-bis{[(3R,7R,11R)-3,7,11,15-tetramethylhexadecyl]oxy}propyl (1S,2R,3S,4S,5R,6R)-2,3,4,6-tetrahydroxy-5-(phosphonatooxy)cyclohexyl phosphate in the cytosol. rxn44994_c0 (EC 2.7.8.39), no gene assigned.
- H2O + (2S)-2,3-bis{[(3R,7R,11R)-3,7,11,15-tetramethylhexadecyl]oxy}propyl (1S,2R,3S,4S,5R,6R)-2,3,4,6-tetrahydroxy-5-(phosphonatooxy)cyclohexyl phosphate → Phosphate + 2,3-O-diphytanyl-sn-glycero-1-phospho-myo-inositol in the cytosol. rxn47256_c0, no gene assigned.
Subsystem: archaetidylinositol biosynthesis